One subsystem of Lactobacillus paracasei subsp. paracasei Lpp17 (Tjmoutinho/Lactobacillus), a genome-scale metabolic model of Lacticaseibacillus paracasei subsp. paracasei Lpp17: 4 reactions and 2 genes.
The model file names no subsystems; reactions are grouped by the subsystem or pathway that their identifiers have in BiGG, VMH, KEGG or MetaCyc, so a group may be only a fragment of its pathway.

1. rxn04779, EC 3.5.4.-
   H2O + H+ + Cyromazine ⇌ NH3 + N-Cyclopropylammeline  (cytosol)
   Genes: 1256220_._3_._peg_._1345

2. rxn04780, EC 3.5.4.-
   H2O + H+ + N-Cyclopropylammeline ⇌ NH3 + N-Cyclopropylammelide  (cytosol)
   Genes: 1256220_._3_._peg_._1345

3. rxn04781, EC 3.5.4.-
   H2O + H+ + N-Cyclopropylammelide ⇌ Cyanuric acid + Cyclopropylamine  (cytosol)
   Genes: 1256220_._3_._peg_._1345

4. biuret amidohydrolase, EC 3.5.1.84
   H2O + Biuret ⇌ NH3 + Allophanate  (cytosol)
   Genes: 1256220_._3_._peg_._2480

Genes: 1256220_._3_._peg_._1345, 1256220_._3_._peg_._2480

Subsystem: Atrazine degradation